Generated by homology with MetaCyc database (JunGeng/Microbiota-D3): L-lysine fermentation to acetate and butanoate
Organism: Faecalibacterium prausnitzii
4 reactions and 4 genes.

1. acetyl-CoA C-acetyltransferase;acetoacetyl-CoA thiolase;acetyl-CoA acetyltransferase;acetoacetyl-CoA beta-ketothiolase, EC 2.3.1.9
   2 acetyl-CoA <=> acetoacetyl-CoA + coenzyme A  (system)
   Genes: WP_005932742.1
   Rhea 21039; KEGG R00238

2. acetate kinase, EC 2.7.2.1
   acetate + ATP <=> acetyl phosphate + ADP  (system)
   Genes: WP_005934505.1
   Rhea 11355; KEGG R00315

3. phosphate acetyltransferase;phosphotransacetylase, EC 2.3.1.8
   acetyl-CoA + phosphate <=> acetyl phosphate + coenzyme A  (system)
   Genes: WP_005931805.1
   Rhea 19524; KEGG R00230

4. butyryl-CoA dehydrogenase;butanoyl-CoA dehydrogenase, EC 1.3.8.1
   butanoyl-CoA + ETF-Oxidized + H+ <=> crotonyl-CoA + ETF-Reduced  (system)
   Genes: WP_005932748.1
   Evidence: PMID 13130521, 13319294, 13130522, 7601336
   Rhea 24006; KEGG R01178